NausubeliERTm6 (maureencarey/paradigm): genome-scale metabolic model of an organism or community that the file does not name
File gf_no_ortho_NausubeliERTm6.xml in the GitHub repository maureencarey/paradigm.

The model has 890 reactions, 836 metabolites and 163 genes. Metabolites by compartment: cytoplasm 640, extracellular 133, periplasm 37, cytosol 13, mitochondrion 5, thylakoid 4, golgi apparatus 3, chloroplast 1.
The model file names no subsystems; reactions are grouped by the subsystem or pathway that their identifiers have in BiGG, VMH, KEGG or MetaCyc, so a group may be only a fragment of its pathway.

Subsystems (reactions, genes):
- Exchange and demand reactions: 167, 0
- Glycerolipid metabolism: 87, 5
- Transport: 60, 11
- Transport, extracellular: 58, 5
- Glycerophospholipid metabolism: 49, 9
- Transport, Inner Membrane: 47, 6
- Nucleotide Salvage Pathway: 44, 21
- Cofactor and Prosthetic Group Biosynthesis: 31, 22
- Cell Envelope Biosynthesis: 25, 6
- tRNA charging: 20, 21
- Fatty Acid Metabolism: 16, 2
- Glycolysis / Gluconeogenesis: 15, 12
- Reactions with no subsystem: 14, 2
- Peptide metabolism: 13, 0
- Alternate Carbon Metabolism: 11, 11
- Valine, leucine and isoleucine degradation: 11, 3
- Phospholipid Biosynthesis: 10, 9
- Lipids: 10, 2
- Oxidative Phosphorylation: 9, 9
- Fatty acid activation: 8, 1
- Pentose phosphate pathway: 8, 4
- Nucleotide Metabolism: 7, 5
- Lipopolysaccharide Biosynthesis / Recycling: 6, 2
- Fatty acid elongation: 6, 1
- Inorganic Ion Transport and Metabolism: 6, 2
- Methionine Metabolism: 5, 3
- Purine metabolism: 5, 2
- Lipid & Cell Wall Metabolism: 4, 3
- Nitrogen metabolism: 4, 2
- Nucleotides: 4, 4
- Glycine and Serine Metabolism: 4, 1
- Glycine, serine and threonine metabolism: 4, 4
- N-Glycan biosynthesis: 4, 3
- Valine, leucine, and isoleucine metabolism: 4, 1
- Pyruvate metabolism: 3, 4
- Cysteine Metabolism: 3, 7
- Alanine and Aspartate Metabolism: 3, 1
- Purine and Pyrimidine Biosynthesis: 3, 5
- Glutathione metabolism: 3, 1
- Pyrimidine metabolism: 3, 3
- Energy Metabolism: 3, 1
- Folate biosynthesis: 3, 1
- Phosphoglycerolipid metabolism: 3, 0
- Glycoprotein Metabolism: 3, 2
- Biomass and maintenance functions: 2, 6
- Folate Metabolism: 2, 2
- Sphingolipid metabolism: 2, 3
- Aminosugars metabolism: 2, 2
- Redox Metabolism: 2, 1
- Amino sugar and nucleotide sugar metabolism: 2, 2
- Fatty Acid Degradation: 2, 1
- Starch and sucrose metabolism: 2, 2
- Methylglyoxal Metabolism: 2, 2
- Fructose and mannose metabolism: 2, 1
- TCA cycle: 2, 2
- Quinone Biosynthesis: 2, 3
- Butanoate metabolism: 2, 1
- Inositol phosphate metabolism: 2, 1
- One carbon pool by folate: 2, 1
- Citric Acid Cycle: 2, 1
- Arginine and proline metabolism: 2, 2
- Anaplerotic Reactions: 2, 1
- Selenoamino acid metabolism: 2, 1
- Carotenoid biosynthesis: 2, 1
- Vitamin B6 metabolism: 2, 0
- Membrane bioenergetics: 2, 0
- Valine, leucine and isoleucine biosynthesis: 2, 0
- Glucan Metabolism: 2, 0
- Glutamate metabolism: 1, 1
- Teichoic acid biosynthesis: 1, 1
- Gluconeogenesis: 1, 2
- ATP-driven transport: 1, 1
- Cofactor recycling: 1, 1
- Membrane Lipid Metabolism: 1, 1
- Riboflavin metabolism: 1, 1
- Fatty acid biosynthesis: 1, 1
- Cholesterol metabolism: 1, 1
- ORN transport: 1, 1
- Carbohydrates and related molecules: 1, 1
- Phosphate and sulfur: 1, 1
- Other Amino Acid Metabolism: 1, 1
- Phospholipid Metabolism: 1, 1
- Propanoate metabolism: 1, 1
- Sulfur metabolism: 1, 1
- Lipid Metabolism: 1, 1
- Translation: 1, 1
- Central Metabolism: 1, 1
- Biosynthesis of unsaturated fatty acids: 1, 1
- Alternate Carbon, Butanediol Metabolism: 1, 3
- Glycolysis/Gluconeogensis/Butanoate metabolism: 1, 0
- Amino acids and related molecules: 1, 0
- SUC transport: 1, 0
- Pyruvate metabolism;Glyoxylate metabolism: 1, 0
- Fatty acid synthesis: 1, 0
- Glycolysis / Gluconeogenesis;Alanine and aspartate metabolism: 1, 1
- Carbon fixation: 1, 1
- Transport, ABC system: 1, 1
- Porphyrin and chlorophyll metabolism: 1, 2
- Intracellular demand: 1, 0
- Glyoxylate Metabolism: 1, 0
- Pyridoxine Metabolism: 1, 0
- Photorespiration/Glyoxylate Degredation: 1, 0
- Amino acid metabolism: Cysteine and Methionine metabolism: 1, 0
- Oxidoreduction of electron transfer metabolites: 1, 0

Biomass reaction generic_biomass: 0.1364 L-Alanine [cytoplasm] + 0.1349 L-Arginine [cytoplasm] + 0.6245 L-Asparagine [cytoplasm] + 0.2994 L-Aspartate [cytoplasm] + 60.01 ATP [cytoplasm] + 0.0674 L-Cysteine [cytoplasm] + 0.1353 L-Glutamine [cytoplasm] + 0.3505 L-Glutamate [cytoplasm] + 0.1827 Glycine [cytoplasm] + 0.1063 L-Histidine [cytoplasm] + 0.3566 L-Isoleucine [cytoplasm] + 0.3405 L-Leucine [cytoplasm] + 0.5124 L-Lysine [cytoplasm] + 0.1019 L-Methionine [cytoplasm] + 0.1823 L-Phenylalanine [cytoplasm] + 0.1085 L-Proline [cytoplasm] + 0.3055 L-Serine [cytoplasm] + 0.2045 L-Threonine [cytoplasm] + 0.02095 L-Tryptophan [cytoplasm] + 0.1379 L-Tyrosine [cytoplasm] + 0.203 L-Valine [cytoplasm] => 59.81 ADP [cytoplasm] + biomass [cytosol] + 59.81 H+ [cytoplasm] + 59.806 Phosphate [cytoplasm]

Biomass reaction protein aggregate reaction for biomass: 0.1364 L-Alanyl-tRNA(Ala) [cytoplasm] + 0.1349 L-Arginyl-tRNA(Arg) [cytoplasm] + 0.6245 L-Asparaginyl-tRNA(Asn) [cytoplasm] + 0.2994 L-Aspartyl-tRNA(Asp) [cytoplasm] + 0.0674 L-Cysteinyl-tRNA(Cys) [cytoplasm] + 0.1 N Formylmethionyl tRNA [cytosol] + 0.1353 L-Glutaminyl-tRNA(Gln) [cytoplasm] + 0.3505 L-Glutamyl-tRNA(Glu) [cytoplasm] + 0.1827 Glycyl-tRNA(Gly) [cytoplasm] + 0.1063 L-Histidyl-tRNA(His) [cytoplasm] + 0.3566 L-Isoleucyl-tRNA(Ile) [cytoplasm] + 0.3405 L-Leucyl-tRNA(Leu) [cytoplasm] + 0.5124 L-Lysine-tRNA (Lys) [cytoplasm] + 0.1019 L-Methionyl-tRNA (Met) [cytoplasm] + 0.1823 L-Phenylalanyl-tRNA(Phe) [cytoplasm] + 0.1085 L-Prolyl-tRNA(Pro) [cytoplasm] + 0.3055 L-Seryl-tRNA(Ser) [cytoplasm] + 0.2045 L-Threonyl-tRNA(Thr) [cytoplasm] + 0.02095 L-Tryptophanyl-tRNA(Trp) [cytoplasm] + 0.1379 L-Tyrosyl-tRNA(Tyr) [cytoplasm] + 0.203 L-Valyl-tRNA(Val) [cytoplasm] => protein [cytosol]